Cardiolipin Biosynthesis CL(10:0/i-21:0/23:0/24:0) (PW184055)

Organism: Homo sapiens
Category: Metabolic

Summary
Cardiolipin (CL) is an important component of the inner mitochondrial membrane where it constitutes about 20% of the total lipid composition. It is essential for the optimal function of numerous enzymes that are involved in mitochondrial energy metabolism (Wikipedia). Cardiolipin biosynthesis occurs mainly in the mitochondria, but there also exists an alternative synthesis route for CDP-diacylglycerol that takes place in the endoplasmic reticulum. This second route may supplement this pathway. All membrane-localized enzymes are coloured dark green in the image. First, dihydroxyacetone phosphate (or glycerone phosphate) from glycolysis is used by the cytosolic enzyme glycerol-3-phosphate dehydrogenase [NAD(+)] to synthesize sn-glycerol 3-phosphate. Second, the mitochondrial outer membrane enzyme glycerol-3-phosphate acyltransferase esterifies an acyl-group to the sn-1 position of sn-glycerol 3-phosphate to form 1-acyl-sn-glycerol 3-phosphate (lysophosphatidic acid or LPA). Third, the enzyme 1-acyl-sn-glycerol-3-phosphate acyltransferase converts LPA into phosphatidic acid (PA or 1,2-diacyl-sn-glycerol 3-phosphate) by esterifying an acyl-group to the sn-2 position of the glycerol backbone. PA is then transferred to the inner mitochondrial membrane to continue cardiolipin synthesis. Fourth, magnesium-dependent phosphatidate cytidylyltransferase catalyzes the conversion of PA into CDP-diacylglycerol. Fifth, CDP-diacylglycerol--glycerol-3-phosphate 3-phosphatidyltransferase synthesizes phosphatidylglycerophosphate (PGP). Sixth, phosphatidylglycerophosphatase and protein-tyrosine phosphatase dephosphorylates PGP to form phosphatidylglycerol (PG). Last, cardiolipin synthase catalyzes the synthesis of cardiolipin by transferring a phosphatidyl group from a second CDP-diacylglycerol to PG. It requires a divalent metal cation cofactor.

References
PMID 16678169, PMID 21173190, PMID 22409430, PMID 18238778, PMID 16460752